Xylan Metabolism in an organism or community that the file does not name
Subsystem of SRR9219969.asm1 (Gibbons-Lab/2021_microbiome_course_data), a genome-scale metabolic model of an organism or community that the file does not name. It holds 4 reactions and 1 gene.
The model file names no subsystems; reactions are grouped by the subsystem or pathway that their identifiers have in BiGG, VMH, KEGG or MetaCyc, so a group may be only a fragment of its pathway.

reaction | equation | compartment | EC | gene rule | PMID
Alpha-glucuronidase, de-branching xylan | H2O + Xylan (4 backbone units, 1 glcur side chain) <=> D-Glucuronate + Xylotetraose | cytosol | - | - | -
Exo-xylosidase | 3 H2O + Xylotetraose <=> 4 D-Xylose | cytosol | - | k141_61_80 | -
Exo-xylosidase | 2 H2O + Xylotriose <=> 3 D-Xylose | cytosol | - | k141_61_80 | -
Exo-xylosidase | H2O + Xylobiose <=> 2 D-Xylose | cytosol | - | k141_61_80 | -